One subsystem of AGORA2 Klebsiella oxytoca E718, a genome-scale metabolic model of Klebsiella oxytoca E718, version 2.01: 10 reactions and 10 genes.
Reactions are grouped by the subsystem they have in other AGORA2 strains.

reaction | equation | compartment | EC | gene rule | PMID
Myo-Inositol 1-Phosphatase | Water + 1D-myo-inositol 1-phosphate(2-) => myo-inositol + hydrogenphosphate | cytoplasm | 3.1.3.25 | A225_RS07960 or A225_RS21510 | -
inositol 2 dehydrogenase | myo-inositol + Nicotinamide adenine dinucleotide => 2-Inosose + proton + Nicotinamide adenine dinucleotide - reduced | cytoplasm | 1.1.1.18 | A225_RS07240 or A225_RS18745 or A225_RS07245 | -
2-Inosose dehydratase | 2-Inosose => D-2,3-Diketo 4-deoxy-epi-inositol + Water | cytoplasm | 4.2.1.44 | A225_RS02695 or A225_RS14490 | -
D-2,3-Diketo 4-deoxy-epi-inositol dehydratase | D-2,3-Diketo 4-deoxy-epi-inositol + Water => 2-deoxy-5-keto-D-gluconic acid + proton | cytoplasm | 3.7.1 | A225_RS02680 | -
5-deoxy-glucuronate isomerase (EC 5.3.1.-) | 5-Deoxy glucuronic acid <=> 2-deoxy-5-keto-D-gluconic acid | cytoplasm | 5.3.1.30 | A225_RS02665 | -
2-Deoxy-5-Keto-D-gluconate kinase | ATP + 2-deoxy-5-keto-D-gluconic acid => ADP + 6-phosphonato-5-dehydro-2-deoxy-D-gluconate(3-) + proton | cytoplasm | 2.7.1.92 | A225_RS02665 and A225_RS02675 | -
2-Deoxy-5-keto-D-gluconate 6-phosphate aldolase | 6-phosphonato-5-dehydro-2-deoxy-D-gluconate(3-) => Dihydroxyacetone phosphate + 3-oxopropanoate | cytoplasm | 4.1.2.29 | - | -
D-2,3-Dikety 4-deoxy-epi-inisitol dehydratase | D-2,3-Diketo 4-deoxy-epi-inositol + Water => 5-Deoxy glucuronic acid + proton | cytoplasm | 3.7.1.22 | A225_RS02680 | -
Myo-Inositol 3-Phosphatase | Water + 1D-myo-inositol 3-phosphate(2-) => myo-inositol + hydrogenphosphate | cytoplasm | 3.1.3.25 | A225_RS21510 or A225_RS07960 | -
Myo-Inositol 4-Phosphatase | Water + 1D-myo-inositol 4-phosphate(2-) => myo-inositol + hydrogenphosphate | cytoplasm | 3.1.3.25 | A225_RS21510 or A225_RS07960 | -

Genes: A225_RS02695, A225_RS14490, A225_RS02665, A225_RS02675, A225_RS02680, A225_RS07240, A225_RS18745, A225_RS07245, A225_RS07960, A225_RS21510

Subsystem: Inositol phosphate metabolism